Terpenoid backbone biosynthesis in an organism or community that the file does not name
Subsystem of Mpul_harm (saranicolesousa/S4WC), a genome-scale metabolic model of an organism or community that the file does not name. It holds 8 reactions and 7 genes.
The model file names no subsystems; reactions are grouped by the subsystem or pathway that their identifiers have in BiGG, VMH, KEGG or MetaCyc, so a group may be only a fragment of its pathway.

- 2 H+ + (S)-3-hydroxy-3-methylglutaryl-CoA + 2 NADPH(4-) -> coenzyme A(4-) + (R)-mevalonate + 2 NADP(3-) in the cytosol. (R)-Mevalonate:NADP+ oxidoreductase (CoA acylating) (1.1.1.34), encoded by QBM88835.1.
- ATP(4-) + (R)-mevalonate -> (R)-5-phosphonatomevalonate(3-) + ADP(3-) + H+ in the cytosol. ATP:(R)-mevalonate 5-phosphotransferase (2.7.1.36), encoded by QBM90742.1.
- (R)-5-phosphonatomevalonate(3-) + ATP(4-) -> (R)-5-diphosphonatomevalonate(4-) + ADP(3-) in the cytosol. ATP:(R)-5-phosphomevalonate phosphotransferase (2.7.4.2), encoded by QBM90180.1.
- (R)-5-diphosphonatomevalonate(4-) + ATP(4-) -> ADP(3-) + CO2 + isopentenyl diphosphate + phosphate in the cytosol. ATP:(R)-5-diphosphomevalonate carboxy-lyase (adding ATP) (4.1.1.33), encoded by QBM90873.1.
- dimethylallyl diphosphate + isopentenyl diphosphate -> geranyl diphosphate(3-) + diphosphate(3-) in the cytosol. Dimethylallyl-diphosphate:isopentenyl-diphosphate dimethylallyltranstransferase (2.5.1.1), encoded by QBM89527.1.
- geranyl diphosphate(3-) + isopentenyl diphosphate -> 2-trans,6-trans-farnesyl diphosphate(3-) + diphosphate(3-) in the cytosol. Geranyl-diphosphate:isopentenyl-diphosphate geranyltrans-transferase (2.5.1.10), encoded by QBM89527.1.
- 2-trans,6-trans-farnesyl diphosphate(3-) + isopentenyl diphosphate -> geranylgeranyl diphosphate(3-) + diphosphate(3-) in the cytosol. trans.trans-Farnesyl-diphosphate:isopentenyl-diphosphate farnesyltranstransferase (2.5.1.29), encoded by QBM86828.1.
- isopentenyl diphosphate <-> dimethylallyl diphosphate in the cytosol. Isopentenyl-diphosphate delta3-delta2-isomerase (5.3.3.2), encoded by QBM90216.1.